698737.3 (emmamglass/PATHGENN): Streptomycin biosynthesis
Organism: Staphylococcus lugdunensis HKU09-01
3 reactions and 6 genes.
The model file names no subsystems; reactions are grouped by the subsystem or pathway that their identifiers have in BiGG, VMH, KEGG or MetaCyc, so a group may be only a fragment of its pathway.
Identifiers like pkt:AT984_10380 are KEGG genes, often of other species, which seem to stand in for this genome's matching genes.

- ATP + D-Glucose <-> ADP + H+ + D-glucose-6-phosphate in the cytosol. Hexokinase (EC 2.7.1.1, 2.7.1.2), encoded by pkt:AT984_10380 or cpy:Cphy_3573 or slg:SLGD_01368.
- Inositol 3-phosphate + H2O -> Phosphate + L-Inositol in the cytosol. Myo-Inositol-1(Or 4)-Monophosphatase (EC 3.1.3.25), encoded by slg:SLGD_00718 or slg:SLGD_01767.
- dTDP-4-oxo-6-deoxy-D-glucose <-> dTDP-4-oxo-L-rhamnose in the cytosol. dTDP-4-dehydro-6-deoxy-D-glucose 3,5-epimerase (EC 5.1.3.13), encoded by sti:Sthe_0980.